Cofactor and Prosthetic Group Biosynthesis in Novosphingobium pentaromativorans US6-1
Subsystem of KBase model GCF_000767465.1, a genome-scale metabolic model of Novosphingobium pentaromativorans US6-1. It holds 5 reactions and 6 genes.
The model file names no subsystems; reactions are grouped by the subsystem or pathway that their identifiers have in BiGG, VMH, KEGG or MetaCyc, so a group may be only a fragment of its pathway.

1. Biotin synthase (rxn08180_c0), EC 2.8.1.6
   S-Adenosyl-L-methionine + S + Dethiobiotin -> L-Methionine + H+ + BIOT + 5'-Deoxyadenosine  (cytosol)
   Genes: JI59_RS01665

2. 2C-methyl-D-erythritol 2,4 cyclodiphosphate dehydratase (rxn05293_c0)
   NADH + H+ + 2-C-methyl-D-erythritol2-4-cyclodiphosphate -> H2O + NAD + 1-Hydroxy-2-methyl-2-butenyl 4-diphosphate  (cytosol)
   Genes: JI59_RS11960

3. thiazole phosphate synthesis (rxn09310_c0)
   ATP + L-Tyrosine + L-Cysteine + 1-deoxy-D-xylulose5-phosphate -> H2O + CO2 + PPi + AMP + L-Alanine + 2 H+ + 4-Methyl-5--2-phosphoethyl-thiazole + 4-Hydroxy-benzylalcohol  (cytosol)
   Genes: JI59_RS02420 and JI59_RS11560 and JI59_RS11555

4. Cobalt-precorrin-2 C(20)-methyltransferase (rxn04046_c0), EC 2.1.1.151
   S-Adenosyl-L-methionine + 2 H+ + Cobalt-precorrin 2 <-> S-Adenosyl-homocysteine + Cobalt-precorrin 3  (cytosol)
   Genes: JI59_RS16675

5. S-adenosylmethione:2-demethylmenaquinone methyltransferase (rxn10094_c0)
   S-Adenosyl-L-methionine + 2-Demethylmenaquinone 8 -> S-Adenosyl-homocysteine + H+ + Menaquinone 8  (cytosol)

Genes: JI59_RS01665, JI59_RS11960, JI59_RS02420, JI59_RS11560, JI59_RS11555, JI59_RS16675